1841133.4 (emmamglass/bacterialvaginosis_interactions): Purine metabolism
Organism: Gardnerella sp. 26-12
63 reactions and 52 genes.
The model file names no subsystems; reactions are grouped by the subsystem or pathway that their identifiers have in BiGG, VMH, KEGG or MetaCyc, so a group may be only a fragment of its pathway.
The model names genes by KEGG entries, such as syf:Synpcc7942_2454. These are probably homologs, not this organism's own genes.

- 5-Amino-4-imidazolecarboxyamide + PRPP → AICAR + PPi + H+ in the cytosol. 1-(5'-Phosphoribosyl)-5-Amino-4-Imidazolecarboxamide:Pyrophosphate Phosphoribosyltransferase (EC 2.4.2.7), encoded by syf:Synpcc7942_2454 or gva:HMPREF0424_0834.
- SAICAR ⇌ Fumarate + AICAR in the cytosol. 6-N-(1,2-Dicarboxyethyl)Amp Amp-Lyase (EC 4.3.2.2), encoded by gva:HMPREF0424_0707.
- Adenylosuccinate ⇌ AMP + Fumarate in the cytosol. 6-N-(1,2-dicarboxyethyl)AMP AMP-lyase (EC 4.3.2.2), encoded by gva:HMPREF0424_0707.
- 10-Formyltetrahydrofolate + AICAR ⇌ FAICAR + Tetrahydrofolate in the cytosol. 10-Formyltetrahydrofolate:5'-phosphoribosyl-5-amino-4- (EC 2.1.2.3), encoded by gva:HMPREF0424_0832.
- 10-Formyltetrahydrofolate + GAR ⇌ H+ + Tetrahydrofolate + N-Formyl-GAR in the cytosol. Phosphoribosylglycinamide Formyltransferase (EC 2.1.2.2), encoded by gva:HMPREF0424_1029.
- H2O + ATP + L-Glutamine + N-Formyl-GAR → 5'-Phosphoribosylformylglycinamidine + ADP + Phosphate + L-Glutamate + H+ in the cytosol. Phosphoribosylformylglycinamidine Synthase (EC 6.3.5.3), encoded by gva:HMPREF0424_1031.
- ATP + 5'-Phosphoribosylformylglycinamidine ⇌ ADP + Phosphate + H+ + AIR in the cytosol. Phosphoribosylformylglycinamidine Cyclo-Ligase (EC 6.3.3.1), encoded by gva:HMPREF0424_1033.
- AIR + ATP + H2CO3 → 5-phosphoribosyl-5-carboxyaminoimidazole + ADP + Phosphate + 2 H+ in the cytosol. 5-Amino-1-(5-Phospho-D-Ribosyl)Imidazole:Carbon-Dioxide Ligase (Adp-Forming) (EC 6.3.4.18), encoded by gva:HMPREF0424_1039.
- FAICAR → H2O + IMP in the cytosol. IMP 1,2-hydrolase (decyclizing) (EC 2.1.2.3, 3.5.4.10), encoded by gva:HMPREF0424_0832.
- GTP + IMP + L-Aspartate → GDP + Adenylosuccinate + Phosphate + 2 H+ in the cytosol. ADENYLOSUCCINATE-SYNTHASE-RXN (EC 6.3.4.4), encoded by gva:HMPREF0424_0115.
- H2O + NAD + IMP ⇌ NADH + H+ + XMP in the cytosol. IMP dehydrogenase (EC 1.1.1.205), encoded by gva:HMPREF0424_0814 or gva:HMPREF0424_1082.
- ATP + NH3 + XMP → PPi + AMP + 3 H+ + GMP in the cytosol. Gmp Synthetase (EC 6.3.4.1, 6.3.5.2), encoded by gva:HMPREF0424_0626.
- H2O + GMP ⇌ Guanosine + Phosphate in the cytosol. 5'-AMP nucleotidase (EC 3.1.3.5), encoded by bana:BARAN1_0251.
- H2O + Guanosine ⇌ Guanine + beta-D-Ribofuranose in the cytosol. Guanosine ribohydrolase (EC 3.2.2.1), encoded by gva:HMPREF0424_0319 or gva:HMPREF0424_0577.
- Guanine + PRPP → GMP + PPi + H+ in the cytosol. Diphosphate 5-Phospho-Alpha-D-Ribosyltransferase (EC 2.4.2.22, 2.4.2.7, 2.4.2.8), encoded by syf:Synpcc7942_2454 or gva:HMPREF0424_1133 or gva:HMPREF0424_0834 or gva:HMPREF0424_0364.
- ATP + H+ + GMP ⇌ ADP + GDP in the cytosol. Guanylate Kinase (EC 2.7.4.8), encoded by gva:HMPREF0424_0915.
- H2O + H+ + Guanine → NH3 + XAN in the cytosol. Guanine Deaminase (EC 3.5.4.3), encoded by rru:Rru_A0650.
- XAN + PRPP → XMP + PPi + H+ in the cytosol. Xmp:Pyrophosphate Phosphoribosyltransferase (EC 2.4.2.22, 2.4.2.8), encoded by gva:HMPREF0424_1133 or gva:HMPREF0424_0364.
- H2O + ATP + L-Glutamine + XMP → PPi + AMP + L-Glutamate + 3 H+ + GMP in the cytosol. GMP synthase (EC 6.3.5.2), encoded by gva:HMPREF0424_0626.
- H2O + XMP → Xanthosine + Phosphate in the cytosol. Xanthosine 5'-Phosphate Phosphohydrolase (EC 3.1.3.5), encoded by bana:BARAN1_0251.
- H2O + Xanthosine ⇌ D-Ribose + XAN in the cytosol. RXN0-363 (EC 3.2.2.1, 3.2.2.8), encoded by gva:HMPREF0424_0319 or gva:HMPREF0424_0577.
- H2O + Inosine ⇌ HYXN + beta-D-Ribofuranose in the cytosol. Inosinase (EC 3.2.2.1, 3.2.2.2), encoded by gva:HMPREF0424_0319 or gva:HMPREF0424_0577.
- HYXN + PRPP → PPi + H+ + IMP in the cytosol. Hypoxanthine Phosphoribosyltransferase (EC 2.4.2.8), encoded by gva:HMPREF0424_1133.
- H2O + IMP ⇌ Inosine + Phosphate in the cytosol. 5'-AMP nucleotidase (EC 3.1.3.5, 3.1.3.99), encoded by bana:BARAN1_0251.
- H2O + Adenosine ⇌ Adenine + beta-D-Ribofuranose in the cytosol. N-Ribosyladenine Ribohydrolase (EC 3.2.2.1, 3.2.2.7), encoded by gva:HMPREF0424_0319 or gva:HMPREF0424_0577.
- PRPP + Adenine → PPi + AMP + H+ in the cytosol. ADENPRIBOSYLTRAN-RXN (EC 2.4.2.7, 2.4.2.8), encoded by syf:Synpcc7942_2454 or gva:HMPREF0424_1133 or gva:HMPREF0424_0834.
- H2O + AMP ⇌ alpha-D-Ribose 5-phosphate + Adenine in the cytosol. Amp Phosphoribohydrolase (EC 3.2.2.4), encoded by xpo:XPG1_2741.
- APS + PPi → Sulfate + ATP in the cytosol. Sulfate Adenylyltransferase (EC 2.7.7.4), encoded by abq:ABAZ39_06030 or pcay:FRD00_13355 or azt:TSH58p_03810 or rpe:RPE_1761 or pmob:HG718_01310.
- ATP + APS ⇌ 3-phosphoadenylylsulfate + ADP + H+ in the cytosol. Adenylylsulfate Kinase (EC 2.7.1.25), encoded by abq:ABAZ39_06030 or pcay:FRD00_13355 or azt:TSH58p_03810 or rpe:RPE_1761 or pmob:HG718_01310.
- GDP + Phosphoenolpyruvate + H+ ⇌ Pyruvate + GTP in the cytosol. GTP:pyruvate 2-O-phosphotransferase (EC 2.7.1.40), encoded by gva:HMPREF0424_0607.
- dGDP + Phosphoenolpyruvate + H+ ⇌ dGTP + Pyruvate in the cytosol. dATP:pyruvate O2-phosphotransferase (EC 2.7.1.40), encoded by gva:HMPREF0424_0607.
- dADP + Phosphoenolpyruvate + H+ ⇌ dATP + Pyruvate in the cytosol. dATP:pyruvate 2-O-phosphotransferase (EC 2.7.1.40), encoded by gva:HMPREF0424_0607.
- H2O + dGTP ⇌ Deoxyguanosine + Triphosphate + H+ in the cytosol. dGTP triphosphohydrolase (EC 3.1.5.1), encoded by gva:HMPREF0424_1051.
- H2O + dGTP → dGMP + PPi + 2 H+ in the cytosol. 2'-Deoxyguanosine 5'-triphosphate diphosphohydrolase (EC 3.6.1.-, 3.6.1.19), encoded by cst:CLOST_0588 or gva:HMPREF0424_0340.
- H2O + dGMP → Phosphate + Deoxyguanosine in the cytosol. 2'-Deoxyguanosine 5'-monophosphate phosphohydrolase (EC 3.1.3.5), encoded by bana:BARAN1_0251.
- ATP + H+ + dGMP ⇌ ADP + dGDP in the cytosol. Dgmp Phosphotransferase (EC 2.7.4.12, 2.7.4.8), encoded by gva:HMPREF0424_0915.
- GDP + trdrd ⇌ H2O + dGDP + trdox in the cytosol. 2'-Deoxyguanosine 5'-diphosphate:oxidized-thioredoxin (EC 1.17.4.1), encoded by gva:HMPREF0424_0176 or kcr:Kcr_0134 or gva:HMPREF0424_0177.
- ADP + trdrd ⇌ H2O + dADP + trdox in the cytosol. 2'-Deoxyadenosine 5'-diphosphate:oxidized-thioredoxin (EC 1.17.4.1), encoded by gva:HMPREF0424_0176 or kcr:Kcr_0134 or gva:HMPREF0424_0177.
- dAMP + ATP + H+ ⇌ ADP + dADP in the cytosol. Atp:Damp Phosphotransferase (EC 2.7.4.11, 2.7.4.3), encoded by gva:HMPREF0424_0272.
- ATP + AMP + H+ ⇌ 2 ADP in the cytosol. Adenylokinase (EC 2.7.4.3), encoded by gva:HMPREF0424_0272.
- H2O + ATP → ADP + Phosphate + H+ in the cytosol. 3.6.4.9-RXN (EC 3.6.1.15, 3.6.1.3, 3.6.1.5), encoded by cki:Calkr_2296 or cmq:B840_02390 or opr:Ocepr_0567 or sta:STHERM_c14920.
- ATP + APS → AppppA + Sulfate + H+ in the cytosol. APS:ATP adenylyltransferase (EC 2.7.7.53), encoded by marm:YQ22_15820.
- H2O + AppppA ⇌ ATP + AMP + H+ in the cytosol. P1,P4-Bis(5'-Adenosyl)-Tetraphosphate Adenylohydrolase (EC 3.6.1.17, 3.6.1.61), encoded by pas:Pars_2202.
- ATP + ADP → Phosphate + H+ + AppppA in the cytosol. ADP:ATP adenylyltransferase (EC 2.7.7.53), encoded by marm:YQ22_15820.
- ATP → cAMP + PPi + H+ in the cytosol. Adenylate Cyclase, Nucleus (EC 4.6.1.1), encoded by arp:NIES39_A07050 or lfs:HFV01_24045 or aba:Acid345_2395 or ter:Tery_3412.
- GTP → cGMP + PPi + H+ in the cytosol. Guanylate Cyclase, Nucleus (EC 4.6.1.1, 4.6.1.2), encoded by arp:NIES39_A07050 or lfs:HFV01_24045 or aba:Acid345_2395 or ter:Tery_3412.
- dITP + H2O → dIMP + PPi + 2 H+ in the cytosol. 2'-Deoxyinosine-5'-triphosphate pyrophosphohydrolase (EC 3.6.1.-, 3.6.1.19), encoded by cst:CLOST_0588 or gva:HMPREF0424_0340.
- H2O + GTP → PPi + 2 H+ + GMP in the cytosol. GTP diphosphohydrolase (diphosphate-forming) (EC 3.6.1.19, 3.6.1.8), encoded by cst:CLOST_0588 or gva:HMPREF0424_0340.
- ITP + H2O → PPi + 2 H+ + IMP in the cytosol. Inosine 5'-triphosphate pyrophosphohydrolase (EC 3.6.1.-, 3.6.1.19, 3.6.1.8), encoded by cst:CLOST_0588 or gva:HMPREF0424_0340.
- 5'-Phosphoribosyl-4-carboxy-5-aminoimidazole + ATP + L-Aspartate → ADP + Phosphate + 2 H+ + SAICAR in the cytosol. Phosphoribosylaminoimidazole-Succinocarboxamide Synthetase (EC 6.3.2.6), encoded by gva:HMPREF0424_1030.
- XppppX + H2O → H+ + XMP + XTP in the cytosol. P1,P4-Bis(5'-nucleosyl)-tetraphosphate nucleotidohydrolase (EC 3.6.1.17), encoded by pas:Pars_2202.
- XTP + H2O → PPi + 2 H+ + XMP in the cytosol. XTP pyrophosphohydrolase (EC 3.6.1.-, 3.6.1.19, 3.6.1.66), encoded by cst:CLOST_0588 or gva:HMPREF0424_0340.
- GppppG + H2O → GTP + H+ + GMP in the cytosol. Bis(5'-Nucleosyl)-Tetraphosphatase (Asymmetrical) (EC 3.6.1.17), encoded by pas:Pars_2202.
- (S)-(+)-allantoin + H2O → H+ + Allantoate in the cytosol. Allantoinase (EC 3.5.2.5), encoded by gva:HMPREF0424_0775.
- Allantoate + H2O + 2 H+ ⇌ Ureidoglycine + CO2 + NH3 in the cytosol. Allantoate deiminase (EC 3.5.3.9), encoded by gva:HMPREF0424_0773.
- 5'-Phosphoribosyl-4-carboxy-5-aminoimidazole → H+ + 5-phosphoribosyl-5-carboxyaminoimidazole in the cytosol. 5-carboxyamino-1-(5-phospho-D-ribosyl)imidazole carboxymutase (EC 5.4.99.18), encoded by gva:HMPREF0424_1038.
- ATP + GTP ⇌ AMP + 2 H+ + Guanosine 5'-triphosphate,3'-diphosphate in the cytosol. Gtp Diphosphokinase (EC 2.7.6.5), encoded by gva:HMPREF0424_0704 or gva:HMPREF0424_1091.
- Guanosine 5'-triphosphate,3'-diphosphate + H2O → Guanosine 3',5'-bis(diphosphate) + Phosphate + H+ in the cytosol. Guanosine-5'-Triphosphate,3'-Diphosphate Pyrophosphatase (EC 3.6.1.11, 3.6.1.40), encoded by gva:HMPREF0424_0667.
- H2O + Guanosine 3',5'-bis(diphosphate) → PPi + GDP in the cytosol. Guanosine-3',5'-bis(diphosphate) 3'-pyrophosphohydrolase (EC 3.1.7.2), encoded by gva:HMPREF0424_0704.
- H2O + AMP → Adenosine + Phosphate in the cytosol. 5'-Nucleotidase (EC 3.1.3.5), encoded by bana:BARAN1_0251.
- H2O + dAMP → Deoxyadenosine + Phosphate in the cytosol. 2'-Deoxyadenosine 5'-monophosphate phosphohydrolase (EC 3.1.3.5), encoded by bana:BARAN1_0251.
- H2O + L-Glutamine + PRPP → PPi + L-Glutamate + H+ + 5-Phosphoribosylamine in the cytosol. Glutamine Ribosylpyrophosphate 5-Phosphate Amidotransferase (EC 2.4.2.14), encoded by gva:HMPREF0424_1032.
- ATP + Glycine + 5-Phosphoribosylamine → ADP + Phosphate + GAR + H+ in the cytosol. Phosphoribosylglycinamide Synthetase (EC 6.3.4.13), encoded by gva:HMPREF0424_1034.